A KEGG organism pathway
Organism: Burkholderia pseudomallei TSV202 (Prokaryotes > Bacteria > Betaproteobacteria > Burkholderia)
Derived from the reference map by orthology, which does not show that the pathway is active here.

Reaction sequence 1:
1. D-Galactonate => 2-Dehydro-3-deoxy-D-galactonate. D-Galactonate <=> 2-Dehydro-3-deoxy-D-galactonate + H2O (R03033, EC 4.2.1.6). Catalysed by galactonate dehydratase: X994_2016, X994_4998.
2. 2-Dehydro-3-deoxy-D-galactonate => 2-Dehydro-3-deoxy-6-phospho-D-galactonate. ATP + 2-Dehydro-3-deoxy-D-galactonate <=> ADP + 2-Dehydro-3-deoxy-6-phospho-D-galactonate (R03387, EC 2.7.1.58). Catalysed by 2-dehydro-3-deoxygalactonokinase: X994_3181, X994_6503.
3. 2-Dehydro-3-deoxy-6-phospho-D-galactonate => D-Glyceraldehyde 3-phosphate. 2-Dehydro-3-deoxy-6-phospho-D-galactonate <=> Pyruvate + D-Glyceraldehyde 3-phosphate (R01064, EC 4.1.2.21). Catalysed by 2-dehydro-3-deoxyphosphogalactonate aldolase: X994_3182, X994_6504.
4. D-Glyceraldehyde 3-phosphate => 3-Phospho-D-glyceroyl phosphate. D-Glyceraldehyde 3-phosphate + Orthophosphate + NAD+ <=> 3-Phospho-D-glyceroyl phosphate + NADH + H+ (R01061, EC 1.2.1.12). Catalysed by glyceraldehyde 3-phosphate dehydrogenase (phosphorylating): gap (X994_3200).
5. 3-Phospho-D-glyceroyl phosphate => 3-Phospho-D-glycerate. ATP + 3-Phospho-D-glycerate <=> ADP + 3-Phospho-D-glyceroyl phosphate (R01512, EC 2.7.2.3). Catalysed by phosphoglycerate kinase: X994_1940.

Reaction sequence 2 (genes listed for only part of it):
1. D-Galactose <=> alpha-D-Galactose (R10619, EC 5.1.3.3). Catalysed by aldose 1-epimerase: X994_5003, X994_3188.
2. alpha-D-Galactose => alpha-D-Galactose 1-phosphate. Reaction R01092. No gene is listed for this step.
3. alpha-D-Galactose 1-phosphate + UDP-glucose <=> UDP-alpha-D-galactose + D-Glucose 1-phosphate. Reaction R00955. No gene is listed for this step.
4. UDP-alpha-D-galactose <=> UDP-glucose. UDP-glucose <=> UDP-alpha-D-galactose (R00291, EC 5.1.3.2). Catalysed by UDP-glucose 4-epimerase: galE (X994_3489).

Further reactions:
  D-Tagatose 6-phosphate <=> D-Tagatose 1,6-bisphosphate. D-Tagatose 6-phosphate + ATP <=> D-Tagatose 1,6-bisphosphate + ADP (R03236, EC 2.7.1.11). Catalysed by 6-phosphofructokinase 2: X994_5137.
  D-Tagatose 1,6-bisphosphate <=> Glycerone phosphate + D-Glyceraldehyde 3-phosphate (R01069, EC 4.1.2.40). Catalysed by D-tagatose-1,6-bisphosphate aldolase subunit GatZ/KbaZ: X994_1908.
  D-Tagatose 6-phosphate <=> D-Tagatose 1,6-bisphosphate. CTP + D-Tagatose 6-phosphate <=> CDP + D-Tagatose 1,6-bisphosphate (R03237, EC 2.7.1.11). Catalysed by 6-phosphofructokinase 2: X994_5137.
  D-Tagatose 6-phosphate <=> D-Tagatose 1,6-bisphosphate. UTP + D-Tagatose 6-phosphate <=> UDP + D-Tagatose 1,6-bisphosphate (R03238, EC 2.7.1.11). Catalysed by 6-phosphofructokinase 2: X994_5137.
  D-Tagatose 6-phosphate <=> D-Tagatose 1,6-bisphosphate. ITP + D-Tagatose 6-phosphate <=> IDP + D-Tagatose 1,6-bisphosphate (R03239, EC 2.7.1.11). Catalysed by 6-phosphofructokinase 2: X994_5137.
  D-Galactose => D-Galactonate. D-Galactose + Oxygen + H2O <=> D-Galactonate + Hydrogen peroxide (R01098, EC 1.1.3.9). Catalysed by galactose oxidase: X994_1240.
  alpha-D-Glucose <=> alpha-D-Glucose 6-phosphate. ATP + alpha-D-Glucose <=> ADP + alpha-D-Glucose 6-phosphate (R01786, EC 2.7.1.2). Catalysed by glucokinase: glk (X994_3546).
  alpha-D-Galactosyl-(1->3)-1D-myo-inositol <=> D-Galactose + myo-Inositol. alpha-D-Galactosyl-(1->3)-1D-myo-inositol + H2O <=> myo-Inositol + D-Galactose (R01194, EC 3.2.1.22). Catalysed by alpha-galactosidase: X994_4988.
  Raffinose => Sucrose. Raffinose + H2O <=> D-Galactose + Sucrose (R01103, EC 3.2.1.22). Catalysed by alpha-galactosidase: X994_4988.
  Melibiose => D-Galactose + D-Glucose. Melibiose + H2O <=> D-Galactose + D-Glucose (R01101, EC 3.2.1.22). Catalysed by alpha-galactosidase: X994_4988.
  Stachyose => D-Galactose + Raffinose. Stachyose + H2O <=> Raffinose + D-Galactose (R03634, EC 3.2.1.22). Catalysed by alpha-galactosidase: X994_4988.
  D-Gal alpha 1->6D-Gal alpha 1->6D-Glucose => Melibiose + D-Galactose. D-Gal alpha 1->6D-Gal alpha 1->6D-Glucose + H2O <=> D-Galactose + Melibiose (R05549, EC 3.2.1.22). Catalysed by alpha-galactosidase: X994_4988.
  D-Glucose 1-phosphate <=> UDP-glucose. UTP + D-Glucose 1-phosphate <=> Diphosphate + UDP-glucose (R00289, EC 2.7.7.9). Catalysed by UTP--glucose-1-phosphate uridylyltransferase: galU (X994_1160), galU (X994_3389), galU (X994_5427).
  D-Glucose 1-phosphate <=> alpha-D-Glucose 6-phosphate (R00959, EC 5.4.2.2). Catalysed by phosphomannomutase / phosphoglucomutase: X994_3493.
  3-beta-D-Galactosyl-sn-glycerol <=> Glycerol + D-Galactose. 3-beta-D-Galactosyl-sn-glycerol + H2O <=> D-Galactose + Glycerol (R01104, EC 3.2.1.22). Catalysed by alpha-galactosidase: X994_4988.
  Epimelibiose <=> D-Mannose + D-Galactose. Epimelibiose + H2O <=> D-Mannose + D-Galactose (R01329, EC 3.2.1.22). Catalysed by alpha-galactosidase: X994_4988.
  Melibiitol <=> D-Sorbitol + D-Galactose. Melibiitol + H2O <=> D-Sorbitol + D-Galactose (R02926, EC 3.2.1.22). Catalysed by alpha-galactosidase: X994_4988.

This pathway is Galactose metabolism - Burkholderia pseudomallei TSV202.
KEGG pathway but00052
Class: Metabolism > Carbohydrate metabolism

Modules complete in this genome:
  Galactonate degradation, De Ley-Doudoroff pathway, galactonate => glycerate-3P (M00552)
